Glutamate Metabolism in Zymomonas mobilis subsp. mobilis ZM4 = ATCC 31821
Subsystem of iZM4_478 (danlab-uw/zmRBA), a genome-scale metabolic model of Zymomonas mobilis subsp. mobilis ZM4 = ATCC 31821. It holds 4 reactions and 5 genes.

1. glutaminase (GLUNpp), EC 3.5.1.2
   L-Glutamine + H2O => L-Glutamate + Ammonium  (periplasm)
   Genes: ZMO1683

2. glutamine synthetase (GLNS), EC 6.3.1.2
   ATP + L-Glutamate + Ammonium => ADP + L-Glutamine + H+ + Phosphate  (cytoplasm)
   Genes: ZMO0493

3. glutaminase (GLUN), EC 3.5.1.2
   L-Glutamine + H2O => L-Glutamate + Ammonium  (cytoplasm)
   Genes: ZMO0113

4. glutamate synthase (NADPH) (GLUSy), EC 1.4.1.13
   2-Oxoglutarate + L-Glutamine + H+ + Nicotinamide adenine dinucleotide phosphate - reduced => 2 L-Glutamate + Nicotinamide adenine dinucleotide phosphate  (cytoplasm)
   Genes: ZMO1116 and ZMO1117